Homologous recombination - Staphylococcus aureus subsp. aureus COL (MRSA)
KEGG pathway sac03440
Organism: Staphylococcus aureus subsp. aureus COL (MRSA) (Prokaryotes > Bacteria > Bacilli > Staphylococcus)
Derived from the reference map by orthology, which does not show that the pathway is active here.
Class: Genetic Information Processing > Replication and repair

Homologous recombination (HR) is essential for the accurate repair of DNA double-strand breaks (DSBs), potentially lethal lesions. HR takes place in the late S-G2 phase of the cell cycle and involves the generation of a single-stranded region of DNA, followed by strand invasion, formation of a Holliday junction, DNA synthesis using the intact strand as a template, branch migration and resolution. It is investigated that RecA/Rad51 family proteins play a central role. The breast cancer susceptibility protein Brca2 and the RecQ helicase BLM (Bloom syndrome mutated) are tumor suppressors that maintain genome integrity, at least in part, through HR.

Genes:
recJ (SACOL1691): single-stranded-DNA-specific exonuclease RecJ [K07462; EC 3.1.-.-]
ssb1 (SACOL0339): prophage L54a, single-stranded DNA binding protein [K03111]
ssb2 (SACOL0438): single-stranded DNA-binding protein [K03111]
SACOL2089: single-stranded DNA-binding protein family [K03111]
SACOL0004: recF protein [K03629]
SACOL1623: DNA repair protein RecO family [K03584]
recR (SACOL0522): recombination protein RecR [K06187]
SACOL1304: recA protein [K03553]
polA (SACOL1737): DNA polymerase I [K02335; EC 2.7.7.7]
ruvA (SACOL1697): Holliday junction DNA helicase RuvA [K03550]
ruvB (SACOL1696): Holliday junction DNA helicase RuvB [K03551; EC 5.6.2.4]
recG (SACOL1241): ATP-dependent DNA helicase RecG [K03655; EC 5.6.2.4]
SACOL1674: helicase, putative, RecD/TraA family [K03581; EC 3.1.11.5]
dnaE (SACOL1750): DNA polymerase III, alpha subunit [K02337; EC 2.7.7.7]
SACOL1283: DNA polymerase III, alpha subunit, Gram-positive type [K03763; EC 2.7.7.7]
dnaN (SACOL0002): DNA polymerase III, beta subunit [K02338; EC 2.7.7.7]
dnaX (SACOL0520): DNA polymerase III, gamma and tau subunits [K02343; EC 2.7.7.7]
holA (SACOL1643): DNA polymerase III, delta subunit [K02340; EC 2.7.7.7]
SACOL0526: DNA polymerase III, delta prime subunit, putative [K02341; EC 2.7.7.7]
SACOL1954: exonuclease [K02342; EC 2.7.7.7]
priA (SACOL1224): primosomal protein N` [K04066; EC 5.6.2.4]
